One subsystem of BiGGr 562_61487, a genome-scale metabolic model of Escherichia coli (genome 562.61487): 9 reactions and 9 genes.
The model file names no subsystems; reactions are grouped by the subsystem or pathway that their identifiers have in BiGG, VMH, KEGG or MetaCyc, so a group may be only a fragment of its pathway.

reaction | equation | compartment | EC | gene rule | PMID
cytidine kinase (GTP) | cytidine + GTP(4-) => cytidine 5'-monophosphate(2-) + GDP(3-) + hydron | cytosol | - | FPCKPFFP_00837 | -
deoxyuridine phosphorylase | 2'-deoxyuridine + hydrogenphosphate <=> 2-deoxy-alpha-D-ribose 1-phosphate(2-) + uracil | cytosol | - | FPCKPFFP_03611 or FPCKPFFP_03613 | -
purine-nucleoside phosphorylase (Deoxyadenosine) | 2'-deoxyadenosine + hydrogenphosphate <=> 2-deoxy-alpha-D-ribose 1-phosphate(2-) + adenine | cytosol | - | FPCKPFFP_03613 | -
uridine kinase (ATP:Uridine) | ATP(4-) + uridine => ADP(3-) + hydron + uridine 5'-monophosphate(2-) | cytosol | - | FPCKPFFP_00837 | -
Nucleoside triphosphate pyrophosphorylase (gtp) | GTP(4-) + water => guanosine 5'-monophosphate(2-) + hydron + diphosphate(3-) | cytosol | - | FPCKPFFP_03724 or FPCKPFFP_01516 | -
ADPribose diphosphatase | ADP-D-ribose(2-) + water => adenosine 5'-monophosphate(2-) + 2 hydron + D-ribofuranose 5-phosphate(2-) | cytosol | - | FPCKPFFP_02374 or FPCKPFFP_02034 | -
Nucleoside triphosphate pyrophosphorylase (itp) | water + ITP(4-) => hydron + IMP(2-) + diphosphate(3-) | cytosol | - | FPCKPFFP_01720 | -
Nucleoside triphosphate pyrophosphorylase (xtp) | water + XTP(4-) => hydron + diphosphate(3-) + 5'-xanthylate(2-) | cytosol | - | FPCKPFFP_01720 | -
pyridoxamine kinase | ATP(4-) + pyridoxaminium(1+) => ADP(3-) + hydron + pyridoxamine 5'-phosphate(1-) | cytosol | - | FPCKPFFP_01192 | -

Subsystem: Nucleotide Metabolism